# Cardiolipin Biosynthesis CL(i-12:0/i-12:0/21:0/a-21:0) (SMP0554087)

Organism: Bos taurus
Category: Metabolite Pathway / Metabolic
Propagated by homology from SMP0375989

## Summary
Cardiolipin (CL) is an important component of the inner mitochondrial membrane where it constitutes about 20% of the total lipid composition. It is essential for the optimal function of numerous enzymes that are involved in mitochondrial energy metabolism (Wikipedia). Cardiolipin biosynthesis occurs mainly in the mitochondria, but there also exists an alternative synthesis route for CDP-diacylglycerol that takes place in the endoplasmic reticulum. This second route may supplement this pathway. All membrane-localized enzymes are coloured dark green in the image. First, dihydroxyacetone phosphate (or glycerone phosphate) from glycolysis is used by the cytosolic enzyme glycerol-3-phosphate dehydrogenase [NAD(+)] to synthesize sn-glycerol 3-phosphate. Second, the mitochondrial outer membrane enzyme glycerol-3-phosphate acyltransferase esterifies an acyl-group to the sn-1 position of sn-glycerol 3-phosphate to form 1-acyl-sn-glycerol 3-phosphate (lysophosphatidic acid or LPA). Third, the enzyme 1-acyl-sn-glycerol-3-phosphate acyltransferase converts LPA into phosphatidic acid (PA or 1,2-diacyl-sn-glycerol 3-phosphate) by esterifying an acyl-group to the sn-2 position of the glycerol backbone. PA is then transferred to the inner mitochondrial membrane to continue cardiolipin synthesis. Fourth, magnesium-dependent phosphatidate cytidylyltransferase catalyzes the conversion of PA into CDP-diacylglycerol. Fifth, CDP-diacylglycerol--glycerol-3-phosphate 3-phosphatidyltransferase synthesizes phosphatidylglycerophosphate (PGP). Sixth, phosphatidylglycerophosphatase and protein-tyrosine phosphatase dephosphorylates PGP to form phosphatidylglycerol (PG). Last, cardiolipin synthase catalyzes the synthesis of cardiolipin by transferring a phosphatidyl group from a second CDP-diacylglycerol to PG. It requires a divalent metal cation cofactor.

## Reactions among these elements
1. Dihydroxyacetone phosphate + NADH => Glycerol 3-phosphate + NAD; catalysed by Glycerol-3-phosphate dehydrogenase [NAD(+)], cytoplasmic (GPD1)
2. Isododecanoyl-CoA + Glycerol 3-phosphate => Coenzyme A + LysoPA(i-12:0/0:0); catalysed by Glycerol-3-phosphate acyltransferase
3. LysoPA(i-12:0/0:0) + Isododecanoyl-CoA => PA(i-12:0/i-12:0) + Coenzyme A; catalysed by 1-Acyl-sn-glycerol-3-phosphate acyltransferase epsilon
4. Cytidine triphosphate + PA(i-12:0/i-12:0) => Pyrophosphate + CDP-DG(i-12:0/i-12:0); catalysed by Phosphatidate cytidylyltransferase 2
5. CDP-DG(i-12:0/i-12:0) + Glycerol 3-phosphate => PGP(i-12:0/i-12:0) + Cytidine monophosphate; catalysed by CDP-diacylglycerol--glycerol-3-phosphate 3-phosphatidyltransferase, mitochondrial

## Proteins
Glycerol-3-phosphate dehydrogenase [NAD(+)], cytoplasmic (GPD1, Q5EA88); Glycerol-3-phosphate dehydrogenase [NAD(+)], cytoplasmic (GPD1, Q2HJE6); Phosphatidate cytidylyltransferase 2 (CDS2, A0JNC1); CDP-diacylglycerol--glycerol-3-phosphate 3-phosphatidyltransferase, mitochondrial (PGS1, Q2KJ28); Glycerol-3-phosphate acyltransferase; 1-Acyl-sn-glycerol-3-phosphate acyltransferase epsilon; Phosphatidylglycerophosphatase and protein-tyrosine phosphatase 1; Cardiolipin synthase

## Genes in the diagram
GPAM, AGPAT4, PTPMT1, CRLS1

## Metabolites
CDP-DG(i-12:0/i-12:0); Coenzyme A; Cytidine monophosphate; Cytidine triphosphate; Dihydroxyacetone phosphate; Glycerol 3-phosphate; Hydrogen Ion; Isododecanoyl-CoA; LysoPA(i-12:0/0:0); NAD; NADH; PA(i-12:0/i-12:0); PG(16:0/16:0); PGP(i-12:0/i-12:0); Phosphate; Pyrophosphate; Water

## References
PMID 16305752, PMID 16276094, PMID 19393038